Membrane bioenergetics in Hoeflea olei JC234
Subsystem of EMBL GEMs Hoeflea olei JC234, a genome-scale metabolic model of Hoeflea olei JC234. It holds 3 reactions and 1 gene.
The model file names no subsystems; reactions are grouped by the subsystem or pathway that their identifiers have in BiGG, VMH, KEGG or MetaCyc, so a group may be only a fragment of its pathway.

1. FMN reductase  NADPH dependent (FMNRy)
   FMN + H+ + NADPH => NADP+ + Flavin mononucleotide reduced  (cytosol)

2. NADH dehydrogenase  Menaquinone 7  no proton (NADH4)
   H+ + NADH + Menaquinone 7 => NAD+ + Menaquinol 7  (cytosol)
   Genes: WP_066183830.1

3. Nitrate reductase (NTR3B)
   2 H+ [cytosol] + Nitrate [cytosol] + Menaquinol 7 [cytosol] => H2O [cytosol] + Nitrite [cytosol] + 2 H+ [extracellular space] + Menaquinone 7 [cytosol]